# Pyrimidine metabolism - Bacillus thuringiensis Al Hakam
KEGG pathway btl00240
Organism: Bacillus thuringiensis Al Hakam (Prokaryotes > Bacteria > Bacilli > Bacillus)
The steps and any description are KEGG's general ones. This genome's genes are matched to them by orthology.
Class: Metabolism > Nucleotide metabolism

[Pyrimidine ribonucleotide biosynthesis, UMP => UDP/UTP,CDP/CTP (module M00052, complete in this genome)]
1) UMP <=> UDP. ATP + UMP <=> ADP + UDP (R00158, EC 2.7.4.22). Catalysed by uridylate kinase: BALH_1580, BALH_3456.
2) UDP <=> UTP. ATP + UDP <=> ADP + UTP (R00156, EC 2.7.4.6). Catalysed by nucleoside-diphosphate kinase: BALH_1369.
3) UTP => CTP. ATP + UTP + Ammonia <=> ADP + Orthophosphate + CTP (R00571, EC 6.3.4.2). Catalysed by CTP synthase: ctrA (BALH_4836). Alternatively: ATP + UTP + L-Glutamine + H2O <=> ADP + Orthophosphate + CTP + L-Glutamate (R00573, EC 6.3.4.2). Catalysed by CTP synthase: ctrA.
4) CTP <=> CDP. ATP + CDP <=> ADP + CTP (R00570, EC 2.7.4.6). Catalysed by nucleoside-diphosphate kinase: BALH_1369.

[Deoxyribonucleotide biosynthesis, ADP/GDP/CDP/UDP => dATP/dGTP/dCTP/dUTP (module M00053, complete in this genome)]
1) ADP => dADP. dADP + Thioredoxin disulfide + H2O <=> Thioredoxin + ADP (R02017, EC 1.17.4.1). Catalysed by ribonucleoside-diphosphate reductase alpha chain: nrdE (BALH_1212); ribonucleoside-diphosphate reductase beta chain: BALH_1214.
2) dADP => dATP. ATP + dADP <=> ADP + dATP (R01137, EC 2.7.4.6). Catalysed by nucleoside-diphosphate kinase: BALH_1369.
3) New starting compound: GDP => dGDP. dGDP + Thioredoxin disulfide + H2O <=> GDP + Thioredoxin (R02019, EC 1.17.4.1). Catalysed by ribonucleoside-diphosphate reductase alpha chain: nrdE; ribonucleoside-diphosphate reductase beta chain: BALH_1214.
4) dGDP => dGTP. ATP + dGDP <=> ADP + dGTP (R01857, EC 2.7.4.6). Catalysed by nucleoside-diphosphate kinase: BALH_1369.
5) New starting compound: CDP => dCDP. dCDP + Thioredoxin disulfide + H2O <=> Thioredoxin + CDP (R02024, EC 1.17.4.1). Catalysed by ribonucleoside-diphosphate reductase alpha chain: nrdE; ribonucleoside-diphosphate reductase beta chain: BALH_1214.
6) dCDP <=> dCTP. ATP + dCDP <=> ADP + dCTP (R02326, EC 2.7.4.6). Catalysed by nucleoside-diphosphate kinase: BALH_1369.
7) New starting compound: UDP => dUDP. dUDP + Thioredoxin disulfide + H2O <=> Thioredoxin + UDP (R02018, EC 1.17.4.1). Catalysed by ribonucleoside-diphosphate reductase alpha chain: nrdE; ribonucleoside-diphosphate reductase beta chain: BALH_1214.
8) dUDP <=> dUTP. ATP + dUDP <=> ADP + dUTP (R02331, EC 2.7.4.6). Catalysed by nucleoside-diphosphate kinase: BALH_1369.

[De novo pyrimidine biosynthesis, glutamine (+ PRPP) => UMP (module M00051, partly present)]
1) L-Glutamine => Carbamoyl phosphate. 2 ATP + L-Glutamine + HCO3- + H2O <=> 2 ADP + Orthophosphate + L-Glutamate + Carbamoyl phosphate (R00575, EC 6.3.5.5). Catalysed by carbamoyl-phosphate synthase large subunit: BALH_3516; carbamoyl-phosphate synthase small subunit: BALH_3517.
2) Carbamoyl phosphate => N-Carbamoyl-L-aspartate. Carbamoyl phosphate + L-Aspartate <=> Orthophosphate + N-Carbamoyl-L-aspartate (R01397, EC 2.1.3.2). Catalysed by aspartate carbamoyltransferase catalytic subunit: BALH_3519.
3) N-Carbamoyl-L-aspartate <=> (S)-Dihydroorotate. (S)-Dihydroorotate + H2O <=> N-Carbamoyl-L-aspartate (R01993, EC 3.5.2.3). Catalysed by dihydroorotase: pyrC (BALH_3518), BALH_4413.
4) (S)-Dihydroorotate <=> Orotate. (S)-Dihydroorotate + NAD+ <=> Orotate + H+ + NADH (R01869, EC 1.3.1.14). Catalysed by dihydroorotate dehydrogenase electron transfer subunit: BALH_3515; dihydroorotate dehydrogenase (NAD+) catalytic subunit: BALH_3514.
5) Orotate + 5-Phospho-alpha-D-ribose 1-diphosphate <=> Orotidine 5'-phosphate. Orotidine 5'-phosphate + Diphosphate <=> Orotate + 5-Phospho-alpha-D-ribose 1-diphosphate (R01870, EC 2.4.2.10). Catalysed by orotate phosphoribosyltransferase: BALH_3512.
6) Orotidine 5'-phosphate => UMP. Orotidine 5'-phosphate <=> UMP + CO2 (R00965, EC 4.1.1.23). Catalysed by orotidine-5'-phosphate decarboxylase: BALH_3513.

[Pyrimidine deoxyribonucleotide biosynthesis, UDP => dTTP (module M00938, partly present)]
1) UDP => dUDP. Reaction R02018 (nrdE, BALH_1214), as in step 7 of module M00053.
2) dUDP <=> dUTP. Reaction R02331 (BALH_1369), as in step 8 of module M00053.
3) dUTP => dUMP. Reaction R02100. No gene is listed for this step.
4) dUMP => dTMP. dUMP + 5,10-Methylenetetrahydrofolate <=> Dihydrofolate + dTMP (R02101, EC 2.1.1.45). Catalysed by thymidylate synthase: BALH_2000.
5) dTMP => dTDP. ATP + dTMP <=> ADP + dTDP (R02094, EC 2.7.4.9). Catalysed by dTMP kinase: tmk (BALH_0026).
6) dTDP <=> dTTP. ATP + dTDP <=> ADP + dTTP (R02093, EC 2.7.4.6). Catalysed by nucleoside-diphosphate kinase: BALH_1369.

[Further reactions]
Uracil => UMP. UMP + Diphosphate <=> Uracil + 5-Phospho-alpha-D-ribose 1-diphosphate (R00966, EC 2.4.2.9). Catalysed by uracil phosphoribosyltransferase: upp (BALH_4815); pyrimidine operon attenuation protein / uracil phosphoribosyltransferase: BALH_3522.
UMP => Uridine. UMP + H2O <=> Uridine + Orthophosphate (R00963, EC 3.1.3.5). Catalysed by 5'-nucleotidase: BALH_3717; 5'-nucleotidase / UDP-sugar diphosphatase: ushA (BALH_2824).
Uridine => UMP. ATP + Uridine <=> ADP + UMP (R00964, EC 2.7.1.48). Catalysed by uridine kinase: BALH_2693, BALH_2853, udk (BALH_3965).
Uridine => UMP. UTP + Uridine <=> UDP + UMP (R00967). Catalysed by uridine kinase: BALH_2693, BALH_2853, udk.
Uridine => UMP. GTP + Uridine <=> GDP + UMP (R00968, EC 2.7.1.48). Catalysed by uridine kinase: BALH_2693, BALH_2853, udk.
Uridine => UMP. ITP + Uridine <=> IDP + UMP (R00970). Catalysed by uridine kinase: BALH_2693, BALH_2853, udk.
Uridine <=> Uracil. Uridine + Orthophosphate <=> Uracil + alpha-D-Ribose 1-phosphate (R01876, EC 2.4.2.2). Catalysed by pyrimidine-nucleoside phosphorylase: BALH_1676, BALH_3703.
Uridine => UMP. dGTP + Uridine <=> dGDP + UMP (R01880). Catalysed by uridine kinase: BALH_2693, BALH_2853, udk.
Uridine => UMP. dTTP + Uridine <=> dTDP + UMP (R02097). Catalysed by uridine kinase: BALH_2693, BALH_2853, udk.
Uridine => UMP. dCTP + Uridine <=> dCDP + UMP (R02327). Catalysed by uridine kinase: BALH_2693, BALH_2853, udk.
Uridine => UMP. dUTP + Uridine <=> dUDP + UMP (R02332). Catalysed by uridine kinase: BALH_2693, BALH_2853, udk.
dUMP => dUDP. ATP + dUMP <=> ADP + dUDP (R02098, EC 2.7.4.9). Catalysed by dTMP kinase: tmk.
dUMP => Deoxyuridine. dUMP + H2O <=> Deoxyuridine + Orthophosphate (R02102, EC 3.1.3.5). Catalysed by 5'-nucleotidase: BALH_3717; 5'-nucleotidase / UDP-sugar diphosphatase: ushA.
Deoxyuridine => dUMP. ATP + Deoxyuridine <=> ADP + dUMP (R02099, EC 2.7.1.21). Catalysed by thymidine kinase: tdk (BALH_4829).
Deoxyuridine <=> Uracil. Deoxyuridine + Orthophosphate <=> Uracil + 2-Deoxy-D-ribose 1-phosphate (R02484, EC 2.4.2.2). Catalysed by pyrimidine-nucleoside phosphorylase: BALH_1676, BALH_3703.
dTMP => Thymidine. dTMP + H2O <=> Thymidine + Orthophosphate (R01569, EC 3.1.3.5). Catalysed by 5'-nucleotidase: BALH_3717; 5'-nucleotidase / UDP-sugar diphosphatase: ushA.
Thymidine => dTMP. ATP + Thymidine <=> ADP + dTMP (R01567, EC 2.7.1.21). Catalysed by thymidine kinase: tdk.
Thymidine <=> Thymine + 2-Deoxy-D-ribose 1-phosphate. Thymidine + Orthophosphate <=> Thymine + 2-Deoxy-D-ribose 1-phosphate (R01570, EC 2.4.2.2). Catalysed by pyrimidine-nucleoside phosphorylase: BALH_1676, BALH_3703.
dTTP => dTMP. dTTP + H2O <=> dTMP + Diphosphate (R11323, EC 3.6.1.-). Catalysed by nucleoside triphosphate pyrophosphatase: maf (BALH_4048).
UTP => UMP. UTP + H2O <=> UMP + Diphosphate (R00662, EC 3.6.1.-). Catalysed by nucleoside triphosphate pyrophosphatase: maf.
UTP => dUTP. UTP + Formate <=> dUTP + CO2 + H2O (R11635, EC 1.1.98.6). Catalysed by ribonucleoside-triphosphate reductase (formate): BALH_3244.
CTP => CMP. CTP + H2O <=> CMP + Diphosphate (R00515, EC 3.6.1.-). Catalysed by nucleoside triphosphate pyrophosphatase: maf.
Cytosine <=> Cytidine. Cytidine + Orthophosphate <=> Cytosine + alpha-D-Ribose 1-phosphate (R02296, EC 2.4.2.2). Catalysed by pyrimidine-nucleoside phosphorylase: BALH_1676, BALH_3703.
Cytidine => CMP. ATP + Cytidine <=> ADP + CMP (R00513, EC 2.7.1.48). Catalysed by uridine kinase: BALH_2693, BALH_2853, udk.
CMP => Cytidine. CMP + H2O <=> Cytidine + Orthophosphate (R00511, EC 3.1.3.5). Catalysed by 5'-nucleotidase: BALH_3717; 5'-nucleotidase / UDP-sugar diphosphatase: ushA.
Cytidine => CMP. UTP + Cytidine <=> UDP + CMP (R00516). Catalysed by uridine kinase: BALH_2693, BALH_2853, udk.
CMP <=> CDP. ATP + CMP <=> ADP + CDP (R00512, EC 2.7.4.25). Catalysed by CMP/dCMP kinase: cmk (BALH_1352).
dCMP => dUMP. dCMP + H2O <=> dUMP + Ammonia (R01663, EC 3.5.4.12). Catalysed by dCMP deaminase: comEB (BALH_3914).
dCMP => Deoxycytidine. dCMP + H2O <=> Deoxycytidine + Orthophosphate (R01664, EC 3.1.3.5). Catalysed by 5'-nucleotidase: BALH_3717; 5'-nucleotidase / UDP-sugar diphosphatase: ushA.
Deoxycytidine => dCMP. ATP + Deoxycytidine <=> ADP + dCMP (R01666, EC 2.7.1.74). Catalysed by deoxyadenosine/deoxycytidine kinase: dck (BALH_0015).
dCMP <=> dCDP. ATP + dCMP <=> ADP + dCDP (R01665, EC 2.7.4.25). Catalysed by CMP/dCMP kinase: cmk.
2'-Deoxy-5-hydroxymethylcytidine-5'-diphosphate => 2'-Deoxy-5-hydroxymethylcytidine-5'-triphosphate. 2'-Deoxy-5-hydroxymethylcytidine-5'-diphosphate + ATP <=> 2'-Deoxy-5-hydroxymethylcytidine-5'-triphosphate + ADP (R00139, EC 2.7.4.6). Catalysed by nucleoside-diphosphate kinase: BALH_1369.
Deoxycytidine => Deoxyuridine. Deoxycytidine + H2O <=> Deoxyuridine + Ammonia (R02485, EC 3.5.4.5). Catalysed by cytidine deaminase: cdd (BALH_1677), BALH_2561, cdd (BALH_3891).
Cytidine => CMP. GTP + Cytidine <=> GDP + CMP (R00517, EC 2.7.1.48). Catalysed by uridine kinase: BALH_2693, BALH_2853, udk.
Cytidine => CMP. dATP + Cytidine <=> dADP + CMP (R01548). Catalysed by uridine kinase: BALH_2693, BALH_2853, udk.
Cytidine => Uridine. Cytidine + H2O <=> Uridine + Ammonia (R01878, EC 3.5.4.5). Catalysed by cytidine deaminase: cdd, BALH_2561.
Cytidine => CMP. dGTP + Cytidine <=> dGDP + CMP (R02091). Catalysed by uridine kinase: BALH_2693, BALH_2853, udk.
Cytidine => CMP. dCTP + Cytidine <=> dCDP + CMP (R02371). Catalysed by uridine kinase: BALH_2693, BALH_2853, udk.
Cytidine => CMP. dUTP + Cytidine <=> dUDP + CMP (R02372). Catalysed by uridine kinase: BALH_2693, BALH_2853, udk.
CTP => dCTP. CTP + Formate <=> dCTP + CO2 + H2O (R11636, EC 1.1.98.6). Catalysed by ribonucleoside-triphosphate reductase (formate): BALH_3244.
2',3'-Cyclic UMP => 3'-UMP. 2',3'-Cyclic UMP + H2O <=> 3'-UMP (R03538, EC 3.1.4.16). Catalysed by 2',3'-cyclic-nucleotide 2'-phosphodiesterase / 3'-nucleotidase: cpdC (BALH_2267), cpdC (BALH_3325), BALH_3739; 2',3'-cyclic-nucleotide 2'-phosphodiesterase: BALH_3405.
3'-UMP => Uridine. 3'-UMP + H2O <=> Uridine + Orthophosphate (R01877, EC 3.1.3.6). Catalysed by 2',3'-cyclic-nucleotide 2'-phosphodiesterase / 3'-nucleotidase: cpdC, BALH_3739.
2',3'-Cyclic CMP => 3'-CMP. 2',3'-Cyclic CMP + H2O <=> 3'-CMP (R03929, EC 3.1.4.16). Catalysed by 2',3'-cyclic-nucleotide 2'-phosphodiesterase / 3'-nucleotidase: cpdC, BALH_3739; 2',3'-cyclic-nucleotide 2'-phosphodiesterase: BALH_3405.
3'-CMP => Cytidine. 3'-CMP + H2O <=> Cytidine + Orthophosphate (R02370, EC 3.1.3.6). Catalysed by 2',3'-cyclic-nucleotide 2'-phosphodiesterase / 3'-nucleotidase: cpdC, BALH_3739.

[Modules complete in this genome]
Pyrimidine ribonucleotide biosynthesis, UMP => UDP/UTP,CDP/CTP (M00052)
Deoxyribonucleotide biosynthesis, ADP/GDP/CDP/UDP => dATP/dGTP/dCTP/dUTP (M00053)
